# Galactose metabolism - Escherichia coli O157:H7 Xuzhou21 (EHEC)
KEGG pathway elx00052
Organism: Escherichia coli O157:H7 Xuzhou21 (EHEC) (Prokaryotes > Bacteria > Enterobacteria > Escherichia)
Genes are placed on KEGG's reference pathway by orthology. The organism may not use every step.
Class: Metabolism > Carbohydrate metabolism

Galactose degradation, Leloir pathway, galactose => alpha-D-glucose-1P (module M00632, complete in this genome):
1) D-Galactose <=> alpha-D-Galactose (R10619, EC 5.1.3.3). Catalysed by aldose 1-epimerase: galM (CDCO157_0764).
2) alpha-D-Galactose => alpha-D-Galactose 1-phosphate. ATP + alpha-D-Galactose <=> ADP + alpha-D-Galactose 1-phosphate (R01092, EC 2.7.1.6). Catalysed by galactokinase: CDCO157_0765.
3) alpha-D-Galactose 1-phosphate + UDP-glucose <=> UDP-alpha-D-galactose + D-Glucose 1-phosphate. UDP-glucose + alpha-D-Galactose 1-phosphate <=> D-Glucose 1-phosphate + UDP-alpha-D-galactose (R00955, EC 2.7.7.12). Catalysed by UDPglucose--hexose-1-phosphate uridylyltransferase: CDCO157_0766.
4) UDP-alpha-D-galactose <=> UDP-glucose. UDP-glucose <=> UDP-alpha-D-galactose (R00291, EC 5.1.3.2). Catalysed by UDP-glucose 4-epimerase: CDCO157_0767.

Further reactions:
  D-Tagatose 6-phosphate <=> D-Tagatose 1,6-bisphosphate. D-Tagatose 6-phosphate + ATP <=> D-Tagatose 1,6-bisphosphate + ADP (R03236, EC 2.7.1.11). Catalysed by 6-phosphofructokinase 1: pfkA (CDCO157_4580); 6-phosphofructokinase 2: CDCO157_2263.
  D-Tagatose 1,6-bisphosphate <=> Glycerone phosphate + D-Glyceraldehyde 3-phosphate (R01069, EC 4.1.2.40). Catalysed by tagatose 1,6-diphosphate aldolase GatY/KbaY: gatY (CDCO157_2676), kbaY (CDCO157_3758), gatY (CDCO157_4092); D-tagatose-1,6-bisphosphate aldolase subunit GatZ/KbaZ: CDCO157_2675, CDCO157_3751.
  D-Tagatose 6-phosphate <=> D-Tagatose 1,6-bisphosphate. CTP + D-Tagatose 6-phosphate <=> CDP + D-Tagatose 1,6-bisphosphate (R03237, EC 2.7.1.11). Catalysed by 6-phosphofructokinase 1: pfkA; 6-phosphofructokinase 2: CDCO157_2263.
  D-Tagatose 6-phosphate <=> D-Tagatose 1,6-bisphosphate. UTP + D-Tagatose 6-phosphate <=> UDP + D-Tagatose 1,6-bisphosphate (R03238, EC 2.7.1.11). Catalysed by 6-phosphofructokinase 1: pfkA; 6-phosphofructokinase 2: CDCO157_2263.
  D-Tagatose 6-phosphate <=> D-Tagatose 1,6-bisphosphate. ITP + D-Tagatose 6-phosphate <=> IDP + D-Tagatose 1,6-bisphosphate (R03239, EC 2.7.1.11). Catalysed by 6-phosphofructokinase 1: pfkA; 6-phosphofructokinase 2: CDCO157_2263.
  Galactitol => Galactitol 1-phosphate. Galactitol + Protein N(pi)-phospho-L-histidine <=> Galactitol 1-phosphate + Protein histidine (R05570, EC 2.7.1.200). Catalysed by galactitol PTS system EIIA component: CDCO157_2674, CDCO157_4087; galactitol PTS system EIIB component: CDCO157_2673, CDCO157_4088; galactitol PTS system EIIC component: CDCO157_2672, CDCO157_4089.
  Galactitol 1-phosphate => D-Tagatose 6-phosphate. Galactitol 1-phosphate + NAD+ <=> D-Tagatose 6-phosphate + NADH + H+ (R05571, EC 1.1.1.251). Catalysed by galactitol-1-phosphate 5-dehydrogenase: CDCO157_2671.
  D-Galactose <=> D-Tagatose (R13545, EC 5.3.1.4). Catalysed by L-arabinose isomerase: CDCO157_0065.
  Lactose => alpha-D-Glucose + D-Galactose. Lactose + H2O <=> alpha-D-Glucose + D-Galactose (R01678, EC 3.2.1.23). Catalysed by beta-galactosidase: lacZ (CDCO157_0385); evolved beta-galactosidase subunit alpha: ebgA (CDCO157_3699); evolved beta-galactosidase subunit beta: ebgC (CDCO157_3700).
  alpha-D-Glucose <=> alpha-D-Glucose 6-phosphate. ATP + alpha-D-Glucose <=> ADP + alpha-D-Glucose 6-phosphate (R01786, EC 2.7.1.2). Catalysed by glucokinase: glk (CDCO157_3032).
  Galactan => D-Galactose. Galactan + H2O <=> D-Galactose + Galactan (R01105, EC 3.2.1.23). Catalysed by beta-galactosidase: lacZ.
  alpha-D-Galactosyl-(1->3)-1D-myo-inositol <=> D-Galactose + myo-Inositol. alpha-D-Galactosyl-(1->3)-1D-myo-inositol + H2O <=> myo-Inositol + D-Galactose (R01194, EC 3.2.1.22). Catalysed by alpha-galactosidase: CDCO157_4786.
  Raffinose => Sucrose. Raffinose + H2O <=> D-Galactose + Sucrose (R01103, EC 3.2.1.22). Catalysed by alpha-galactosidase: CDCO157_4786.
  Sucrose => D-Glucose + D-Fructose. Sucrose + H2O <=> D-Fructose + D-Glucose (R00801, EC 3.2.1.20, 3.2.1.26). Catalysed by alpha-glucosidase: CDCO157_0441; beta-fructofuranosidase: CDCO157_3007.
  Raffinose => Melibiose. Raffinose + H2O <=> Melibiose + D-Fructose (R02410, EC 3.2.1.26). Catalysed by beta-fructofuranosidase: CDCO157_3007.
  Melibiose => D-Galactose + D-Glucose. Melibiose + H2O <=> D-Galactose + D-Glucose (R01101, EC 3.2.1.22). Catalysed by alpha-galactosidase: CDCO157_4786.
  Stachyose => D-Galactose + Raffinose. Stachyose + H2O <=> Raffinose + D-Galactose (R03634, EC 3.2.1.22). Catalysed by alpha-galactosidase: CDCO157_4786.
  Stachyose => D-Gal alpha 1->6D-Gal alpha 1->6D-Glucose. Stachyose + H2O <=> D-Gal alpha 1->6D-Gal alpha 1->6D-Glucose + D-Fructose (R03635, EC 3.2.1.26). Catalysed by beta-fructofuranosidase: CDCO157_3007.
  D-Gal alpha 1->6D-Gal alpha 1->6D-Glucose => Melibiose + D-Galactose. D-Gal alpha 1->6D-Gal alpha 1->6D-Glucose + H2O <=> D-Galactose + Melibiose (R05549, EC 3.2.1.22). Catalysed by alpha-galactosidase: CDCO157_4786.
  D-Glucose 1-phosphate <=> UDP-glucose. UTP + D-Glucose 1-phosphate <=> Diphosphate + UDP-glucose (R00289, EC 2.7.7.9). Catalysed by UTP--glucose-1-phosphate uridylyltransferase: CDCO157_1667, CDCO157_2626.
  D-Glucose 1-phosphate <=> alpha-D-Glucose 6-phosphate (R00959, EC 5.4.2.2). Catalysed by phosphoglucomutase: CDCO157_0699.
  3-beta-D-Galactosyl-sn-glycerol <=> Glycerol + D-Galactose. 3-beta-D-Galactosyl-sn-glycerol + H2O <=> D-Galactose + Glycerol (R01104, EC 3.2.1.22). Catalysed by alpha-galactosidase: CDCO157_4786.
  Epimelibiose <=> D-Mannose + D-Galactose. Epimelibiose + H2O <=> D-Mannose + D-Galactose (R01329, EC 3.2.1.22). Catalysed by alpha-galactosidase: CDCO157_4786.
  Melibiitol <=> D-Sorbitol + D-Galactose. Melibiitol + H2O <=> D-Sorbitol + D-Galactose (R02926, EC 3.2.1.22). Catalysed by alpha-galactosidase: CDCO157_4786.
  N-Acetyl-D-galactosamine => N-Acetyl-D-galactosamine 6-phosphate. N-Acetyl-D-galactosamine + Protein N(pi)-phospho-L-histidine <=> N-Acetyl-D-galactosamine 6-phosphate + Protein histidine (R08366, EC 2.7.1.-). Catalysed by N-acetylgalactosamine PTS system EIIA component: CDCO157_3755; N-acetylgalactosamine PTS system EIIB component: CDCO157_3752; N-acetylgalactosamine PTS system EIIC component: CDCO157_3753; N-acetylgalactosamine PTS system EIID component: CDCO157_3754.
  N-Acetyl-D-galactosamine 6-phosphate => D-Galactosamine 6-phosphate. N-Acetyl-D-galactosamine 6-phosphate + H2O <=> D-Galactosamine 6-phosphate + Acetate (R05168, EC 3.5.1.-). Catalysed by N-acetylgalactosamine-6-phosphate deacetylase: CDCO157_3756.
  D-Galactosamine 6-phosphate => D-Tagatose 6-phosphate. D-Galactosamine 6-phosphate + H2O <=> D-Tagatose 6-phosphate + Ammonia (R08365, EC 3.5.99.-). Catalysed by D-galactosamine 6-phosphate deaminase/isomerase: CDCO157_3757.
  D-Galactosamine => D-Galactosamine 6-phosphate. D-Galactosamine + Protein N(pi)-phospho-L-histidine <=> D-Galactosamine 6-phosphate + Protein histidine (R08367, EC 2.7.1.-). Catalysed by N-acetylgalactosamine PTS system EIIA component: CDCO157_3755; galactosamine PTS system EIIB component: CDCO157_3759; galactosamine PTS system EIID component: CDCO157_3760.

Modules complete in this genome:
  Galactose degradation, Leloir pathway, galactose => alpha-D-glucose-1P (M00632)
  UDP-Gal biosynthesis, Gal => UDP-Gal (M00554)
